Model Exported from COBRA Toolbox (WalhoutLab/eFPA): Pantothenate and CoA biosynthesis
Organism: an organism or community that the file does not name
7 reactions and 7 genes.

1. RC03018, EC 2.7.1.33
   ATP + (R)-Pantothenate → H+ + ADP + D-4'-Phosphopantothenate  (cytoplasm)
   Genes: pnk-1 or pnk-4

2. RC04230, EC 6.3.2.5
   ATP + L-Cysteine + D-4'-Phosphopantothenate → H+ + AMP + Diphosphate + N-((R)-4-Phosphopantothenoyl)-L-cysteine  (cytoplasm)
   Genes: Y71H2AM.6

3. RC03269, EC 4.1.1.36
   H+ + N-((R)-4-Phosphopantothenoyl)-L-cysteine → CO2 + Pantetheine 4'-phosphate  (cytoplasm)
   Genes: F25H9.6

4. RC04231, EC 6.3.2.5
   L-Cysteine + CTP + D-4'-Phosphopantothenate → H+ + Diphosphate + CMP + N-((R)-4-Phosphopantothenoyl)-L-cysteine  (cytoplasm)
   Genes: Y71H2AM.6

5. RM03035, EC 2.7.7.3
   H+ + ATP + Pantetheine 4'-phosphate ⇌ Diphosphate + Dephospho-CoA  (mitochondrion)
   Genes: Y65B4A.8

6. RM00130, EC 2.7.1.24
   ATP + Dephospho-CoA → H+ + ADP + CoA  (mitochondrion)
   Genes: T05G5.5 or Y65B4A.8

7. DMN0044
   CoA →  (cytoplasm)
   Genes: NA